Aminosugar metabolism in Streptococcus pneumoniae 6901 05
Subsystem of AGORA2 Streptococcus pneumoniae 6901 05, a genome-scale metabolic model of Streptococcus pneumoniae 6901 05, version 2.01. It holds 14 reactions and 18 genes.

1. N-Acetylneuraminate lyase, EC 4.1.3.3
   N-acetylneuraminate → N-acetyl-D-mannosamine + Pyruvate  (cytosol)
   Genes: SPAR122_RS10730

2. N-Acetyl-D-Mannosamine Kinase, EC 2.7.1.60
   N-acetyl-D-mannosamine + ATP → N-acetyl-D-mannosamine 6-phosphate(2-) + ADP + H+  (cytosol)
   Genes: SPAR122_RS13285 or SPAR122_RS10725

3. N-acetylmannosamine 6-phosphate epimerase, EC 5.1.3.9
   N-acetyl-D-mannosamine 6-phosphate(2-) ⇌ N-acetyl-D-glucosamine 6-phosphate(2-)  (cytosol)
   Genes: SPAR122_RS09185 or SPAR122_RS10770

4. N-Acetylglucosamine-6-Phosphate Deacetylase, EC 3.5.1.25
   N-acetyl-D-glucosamine 6-phosphate(2-) + H2O → Acetate + D-Glucosamine 6-phosphate  (cytosol)
   Genes: SPAR122_RS12770

5. Glucosamine-6-Phosphate Deaminase, EC 3.5.99.6
   D-Glucosamine 6-phosphate + H2O → D-Fructose 6-phosphate + Ammonium  (cytosol)
   Genes: SPAR122_RS09520

6. Glutamine-Fructose-6-Phosphate Transaminase, EC 2.6.1.16
   D-Fructose 6-phosphate + L-glutamine → D-Glucosamine 6-phosphate + L-glutamate  (cytosol)
   Genes: 760863.3.260.peg

7. UDP-N-acetyl-D-glucosamine 2-epimerase (Hydrolysis), EC 3.2.1.183, 5.1.3.14, 5.1.3.7
   H2O + UDP-N-acetyl-alpha-D-glucosamine(2-) ⇌ N-acetyl-D-mannosamine + H+ + UDP  (cytosol)
   Genes: SPAR122_RS04915

8. Hexosaminidase, EC 3.2.1.52
   N,N-diacetylchitobiose + H2O ⇌ 2 N-acetyl-D-glucosamine  (cytosol)
   Genes: SPAR122_RS03645

9. CMP Sialic Acid Synthase, EC 2.7.7.43
   N-acetylneuraminate + CTP → CMP-N-acetyl-beta-neuraminate(2-) + Diphosphate  (cytosol)
   Genes: SPAR122_RS09675

10. UDP-N-Acetylglucosamine Diphosphorylase, EC 2.7.7.23
   N-Acetyl-D-glucosamine 1-phosphate + H+ + UTP → Diphosphate + UDP-N-acetyl-alpha-D-glucosamine(2-)  (cytosol)
   Genes: 760863.3.939_5_4.peg

11. UDP-N-acetylglucosamine 2-epimerase, EC 5.1.3.14
   UDP-N-acetyl-alpha-D-glucosamine(2-) ⇌ UDP-N-acetyl-D-mannosamine  (cytosol)
   Genes: SPAR122_RS04915

12. beta-1,4-N-acetylmannosaminyltransferase, EC 2.4.1.187
   UDP-N-acetyl-D-mannosamine + Undecaprenyl diphospho N-acetyl-glucosamine ⇌ N-Acetyl-beta-D-mannosaminyl-1,4-N-acetyl-D- glucosaminyldiphosphoundecaprenol + H+ + UDP  (cytosol)
   Genes: SPAR122_RS04890

13. UDP-N-Acetylglucosamine 4-Epimerase, EC 5.1.3.7
   UDP-N-acetyl-alpha-D-glucosamine(2-) ⇌ UDP-N-acetyl-D-galactosamine(2-)  (cytosol)
   Genes: SPAR122_RS10435 or SPAR122_RS11700 or SPAR122_RS11515

14. UDP-N-acetylglucosamine 1-carboxyvinyltransferase (EC 2.5.1.7)
   Phosphoenolpyruvate + UDP-N-acetyl-alpha-D-glucosamine(2-) ⇌ phosphate + UDP-N-acetyl-3-O-(1-carboxyvinyl)-D-glucosamine  (cytosol)
   Genes: SPAR122_RS12265 or SPAR122_RS08205